One subsystem of AGORA2 Stenotrophomonas maltophilia K279a, a genome-scale metabolic model of Stenotrophomonas maltophilia K279a, version 2.01: 31 reactions and 39 genes.

1. 2-Hydroxy-3-keto-5-methylthiopentenyl-1-phosphate isomerase, EC 5.3.2.5
   2-Hydroxy-3-keto-5-methylthiopentenyl-1-phosphate => 2,3-diketo-5-methylthio-1-phosphopentane  (cytosol)
   Genes: SMLT_RS10510
   MetaNetX MNXR20759

2. Acireductone Synthase (Homo Sapiens)
   2,3-diketo-5-methylthio-1-phosphopentane + H2O => 1,2-Dihydroxy-5-(Methylthio)Pent-1-En-3-One + H+ + phosphate  (cytosol)
   Genes: SMLT_RS10510
   MetaNetX MNXR71471

3. Acireductone Dixoygenase 1 (Homo Sapiens)
   1,2-Dihydroxy-5-(Methylthio)Pent-1-En-3-One + O2 => 2-keto-4-methylthiobutyrate + Formate + H+  (cytosol)
   Genes: SMLT_RS10515
   MetaNetX MNXR81721

4. 2-keto-4-methylthiobutyrate transamination, EC 2.6.1.5, 2.6.1.57
   2-keto-4-methylthiobutyrate + L-glutamate => 2-Oxoglutarate + L-methionine  (cytosol)
   Genes: SMLT_RS15555
   KEGG R07396; MetaNetX MNXR95923

5. Methionine Adenosyltransferase, EC 2.5.1.6
   ATP + H2O + L-methionine => S-Adenosyl-L-methionine + phosphate + Diphosphate  (cytosol)
   Genes: SMLT_RS03710
   Rhea 21083; KEGG R00177; MetaNetX MNXR101407

6. Methyltransferase, EC 2.1.1.-
   5 Methyltetrahydropteroyltri L glutamate + S-Adenosyl-L-homocysteine + H+ <=> S-Adenosyl-L-methionine + Tetrahydropteroyltri L glutamate  (cytosol)
   Genes: WP_012480323.1 or SMLT_RS12335
   MetaNetX MNXR29256

7. S-Adenosyl-L-methionine:myo-inositol 1-O-methyltransferase
   S-Adenosyl-L-methionine + myo-inositol <=> 1-O-Methyl-myo-inositol + S-Adenosyl-L-homocysteine + H+  (cytosol)
   Genes: WP_012481660.1

8. Adenosylhomocysteinase, EC 3.3.1.1
   S-Adenosyl-L-homocysteine + H2O <=> Adenosine + L-homocysteine  (cytosol)
   Genes: (WP_004154241.1 or SMLT_RS10545 or SMLT_RS03690) or (SMLT_RS11525 or SMLT_RS04695 or WP_012480297.1)
   MetaNetX MNXR578

9. O-Acetyl-L-homoserine acetate-lyase, EC 2.5.1.49
   O-Acetyl-L-homoserine + Reduced thioredoxin + thiosulfate(2-) <=> Acetate + H+ + L-homocysteine + Sulfite + Oxidized thioredoxin  (cytosol)
   Genes: SMLT_RS17760
   MetaNetX MNXR93985

10. cysteine synthase (Thiosulfate), EC 2.5.1.47
   O-Acetyl-L-serine + Reduced thioredoxin + thiosulfate(2-) <=> Acetate + L-cysteine + H+ + Sulfite + Oxidized thioredoxin  (cytosol)
   Genes: SMLT_RS19485 or WP_005411112.1 or SMLT_RS18065
   MetaNetX MNXR82091

11. Cysteine Desulfhydrase, EC 4.4.1.1
   L-cysteine + H2O => Hydrogen sulfide + Ammonium + Pyruvate  (cytosol)
   Genes: SMLT_RS02935 or WP_012479054.1
   MetaNetX MNXR82085

12. O-acetylhomoserine (thiol)-lyase, EC 2.5.1.49
   O-Acetyl-L-homoserine + Hydrogen sulfide => Acetate + H+ + L-homocysteine  (cytosol)
   Genes: 522373.3.3509.peg
   MetaNetX MNXR30666

13. Cystathionine Beta-Synthase, EC 4.2.1.22
   L-homocysteine + L-serine => L-cystathionine + H2O  (cytosol)
   Genes: 522373.3.3570_5.peg or 522373.3.3867_7.peg or 522373.3.584_8.peg
   Rhea 10115; KEGG R01290; MetaNetX MNXR97019

14. Cystathionine G-Lyase, EC 4.4.1.1
   L-cystathionine + H2O => 2-Oxobutanoate + L-cysteine + Ammonium  (cytosol)
   Genes: SMLT_RS02935
   Rhea 14008; KEGG R01001; MetaNetX MNXR97012

15. Cystathionine Beta-Synthase (sulfide-forming)
   L-cysteine + L-homocysteine => L-cystathionine + Hydrogen sulfide  (cytosol)

16. O-succinylhomoserine lyase reversible, EC 4.2.99.9
   L-cysteine + O-Succinyl-L-homoserine <=> L-cystathionine + H+ + Succinate  (cytosol)
   Genes: K7574_RS15780 or SMLT_RS17300
   MetaNetX MNXR15065

17. cysteine synthase, EC 2.5.1.47
   O-Acetyl-L-serine + Hydrogen sulfide => Acetate + L-cysteine + H+  (cytosol)
   Genes: 522373.3.3570_5.peg or 522373.3.3867_7.peg or 522373.3.584_8.peg
   MetaNetX MNXR30965

18. O-Acetyl-L-homoserine succinate-lyase (adding cysteine), EC 2.5.1.48
   O-Acetyl-L-homoserine + L-cysteine => Acetate + L-cystathionine + H+  (cytosol)
   Genes: 522373.3.3414.peg
   MetaNetX MNXR79604

19. O-succinylhomoserine lyase (H2S), irreversible, EC 4.2.99.9
   Hydrogen sulfide + O-Succinyl-L-homoserine => H+ + L-homocysteine + Succinate  (cytosol)
   Genes: SMLT_RS17760
   MetaNetX MNXR32404

20. Methionine Synthase, EC 2.1.1.13
   5-Methyltetrahydrofolate + L-homocysteine => H+ + L-methionine + 5,6,7,8-Tetrahydrofolate  (cytosol)
   Genes: 522373.3.2973.peg or 522373.3.2974.peg
   Rhea 11175; KEGG R00946; MetaNetX MNXR101481

21. L-methionine-S-oxide reductase, reversible, EC 1.8.4.13, 1.8.4.14
   L-Methionine Sulfoxide + Reduced thioredoxin <=> H2O + L-methionine + Oxidized thioredoxin  (cytosol)
   Genes: SMLT_RS03980 or SMLT_RS02825
   MetaNetX MNXR83306

22. 5 methyltetrahydropteroyltriglutamate homocysteine S methyltransferase, EC 2.1.1.14
   5 Methyltetrahydropteroyltri L glutamate + L-homocysteine => L-methionine + Tetrahydropteroyltri L glutamate  (cytosol)
   Genes: 522373.3.2426_18.peg
   MetaNetX MNXR7613

23. 3-sulfolactate bisulfite-lyase
   3-Sulfolactate <=> H+ + Pyruvate + Sulfite  (cytosol)
   Genes: WP_012481311.1 or SMLT_RS19490

24. 3-Mercaptopyruvate:Cyanide Sulfurtransferase, EC 2.8.1.2
   3-mercaptopyruvate + Sulfite => Pyruvate + thiosulfate(2-)  (cytosol)
   Genes: SMLT_RS21145 or WP_005414796.1
   Rhea 21743; KEGG R03105

25. S-Adenosyl-L-methionine:Nalpha,Nalpha-dimethyl-L-histidine Nalpha-methyltransferase
   S-Adenosyl-L-methionine + Nalpha,Nalpha-Dimethyl-L-histidine <=> S-Adenosyl-L-homocysteine + H+ + Nalpha,Nalpha,Nalpha-Trimethyl-L-histidine  (cytosol)
   Genes: WP_012481660.1

26. S-adenosyl-L-methionine:S-adenosyl-L-methionine 3-amino-3-carboxypropyltransferase
   3 S-Adenosyl-L-methionine <=> 3 5-Methylthioadenosine + 4 H+ + Nicotianamine  (cytosol)
   Genes: SMLT_RS18065 or SMLT_RS19485 or WP_005411112.1

27. homoserine O-trans-acetylase, EC 2.3.1.31
   Acetyl-CoA + L-homoserine <=> O-Acetyl-L-homoserine + CoA  (cytosol)
   Genes: 522373.3.3075.peg or 522373.3.3415.peg
   MetaNetX MNXR3046

28. 3-Mercaptolactate:NAD+ Oxidoreductase, EC 1.1.1.27
   3-Mercaptolactate + NAD+ <=> H+ + 3-mercaptopyruvate + NADH  (cytosol)
   Genes: SMLT_RS13830
   MetaNetX MNXR69411

29. 3-Mercaptopyruvate Sulfurtransferase, EC 2.8.1.2
   hydrogen cyanide + 3-mercaptopyruvate => H+ + Pyruvate + thiocyanate  (cytosol)
   Genes: SMLT_RS21145 or WP_005414796.1
   KEGG R03106; MetaNetX MNXR101422

30. O-succinylhomoserine lyase (elimination)
   H2O + O-Succinyl-L-homoserine => 2-Oxobutanoate + H+ + Ammonium + Succinate  (cytosol)
   Genes: K7574_RS15780 or SMLT_RS17300

31. L-Serine Ammonia-Lyase Ec:4.3.1.17
   L-serine => Ammonium + Pyruvate  (cytosol)
   Genes: SMLT_RS17285 and SMLT_RS17285
   MetaNetX MNXR84190

Subsystem: Methionine and cysteine metabolism